Nitrogen cycle - Corynebacterium uterequi
KEGG pathway cut01310
Organism: Corynebacterium uterequi (Prokaryotes > Bacteria > Actinomycetota > Corynebacterium)
Projected from a reference pathway through KEGG orthologs, so not all of it need apply to this organism.
Class: Pathway map

Dissimilatory nitrate reduction, nitrate => ammonia (module M00530, complete in this genome):
Step 1: Nitrate => Nitrite. Nitrite + Acceptor + H2O <=> Nitrate + Reduced acceptor (R00798, EC 1.7.99.-). Catalysed by nitrate reductase / nitrite oxidoreductase, alpha subunit: narG (CUTER_04370); nitrate reductase / nitrite oxidoreductase, beta subunit: narH (CUTER_04365); nitrate reductase gamma subunit: narX (CUTER_04355). Alternatively: Nitrate + Hydroquinone <=> Nitrite + Quinone + H2O (R09497, EC 1.7.5.1). Catalysed by nitrate reductase / nitrite oxidoreductase, alpha subunit: narG; nitrate reductase / nitrite oxidoreductase, beta subunit: narH; nitrate reductase gamma subunit: narX.
Step 2: Nitrite => Ammonia. Ammonia + 3 NAD+ + 2 H2O <=> Nitrite + 3 NADH + 3 H+ (R00787, EC 1.7.1.15). Catalysed by nitrite reductase (NADH) large subunit: nasB (CUTER_01695); nitrite reductase (NADH) small subunit: CUTER_01700.

Modules complete in this genome:
* Dissimilatory nitrate reduction, nitrate => ammonia (M00530)
